Histidine metabolism in an organism or community that the file does not name
Subsystem of SRR9222138.asm1 (Gibbons-Lab/2021_microbiome_course_data), a genome-scale metabolic model of an organism or community that the file does not name. It holds 20 reactions and 17 genes.
The model file names no subsystems; reactions are grouped by the subsystem or pathway that their identifiers have in BiGG, VMH, KEGG or MetaCyc, so a group may be only a fragment of its pathway.

1. N-Formyl-L-glutamate amidohydrolase (NFORGLUAH), EC 3.5.1.68
   N-Formyl-L-glutamate + H2O → Formate + L-Glutamate + H+  (cytosol)

2. Histidinol-phosphate transaminase (HSTPT), EC 2.6.1.9
   L-Glutamate + 3-(Imidazol-4-yl)-2-oxopropyl phosphate → 2-Oxoglutarate + L-Histidinol phosphate  (cytosol)
   Genes: k141_101_16 or k141_86_6

3. Histidinol-phosphatase (HISTP), EC 3.1.3.15
   H2O + L-Histidinol phosphate → L-Histidinol + Phosphate  (cytosol)
   Genes: k141_101_17 or k141_126_18 or k141_133_67

4. Histidinol dehydrogenase, cytosol (HDH), EC 1.1.1.23
   H2O + L-Histidinol + 2 NAD+ → 3 H+ + L-Histidine + 2 NADH  (cytosol)
   Genes: k141_101_15

5. Histidase r (HISDr), EC 4.3.1.3
   L-Histidine → Ammonium + Urocanate  (cytosol)
   Genes: k141_67_41

6. Urocanase (URCN), EC 4.2.1.49
   H2O + Urocanate → 4-Imidazolone-5-propanoate  (cytosol)
   Genes: k141_67_45

7. 4 Imidazolone 5 propanoate propionase (4IZ5PPH)
   4-Imidazolone-5-propanoate + H2O → N-Formimino-L-glutamate  (cytosol)
   Genes: k141_67_43

8. N Formimino L glutamate formiminohydrolase (NFLGLNH)
   H2O + N-Formimino-L-glutamate → Formamide + L-Glutamate  (cytosol)

9. Imidazolonepropionase (IZPN), EC 3.5.2.7
   4-Imidazolone-5-propanoate + H2O → N-Formimidoyl-L-glutamate  (cytosol)
   Genes: k141_67_43

10. Formimidoyltransferase cyclodeaminase (GluForTx), EC 2.1.2.5, 4.3.1.4
   N-Formimidoyl-L-glutamate + 5,6,7,8-Tetrahydrofolate → 5-Formiminotetrahydrofolate + L-Glutamate  (cytosol)
   Genes: k141_67_44

11. Histidinol dehydrogenase (HISTD), EC 1.1.1.23
   H2O + L-Histidinol + 2 NAD+ → 3 H+ + L-Histidine + 2 NADH  (cytosol)
   Genes: k141_101_15

12. Histidinol dehydrogenase step (Histidinal forming) (HISTDa)
   L-Histidinol + NAD+ ⇌ H+ + L-histidinal + NADH  (cytosol)
   Genes: k141_101_15

13. Histidinol dehydrogenase (histidine forming) (HISTDb)
   H2O + L-histidinal + NAD+ → 2 H+ + L-Histidine + NADH  (cytosol)
   Genes: k141_101_15

14. Phosphoribosylpyrophosphate synthetase (PRPPS), EC 2.7.6.1
   ATP + Alpha-D-Ribose 5-phosphate ⇌ AMP + H+ + 5-Phospho-alpha-D-ribose 1-diphosphate  (cytosol)
   Genes: k141_105_69

15. ATP phosphoribosyltransferase (ATPPRT), EC 2.4.2.17
   ATP + 5-Phospho-alpha-D-ribose 1-diphosphate → Diphosphate + 1-(5-Phosphoribosyl)-ATP  (cytosol)
   Genes: k141_101_14

16. Phosphoribosyl-ATP pyrophosphatase (PRATPP), EC 3.6.1.31
   H2O + 1-(5-Phosphoribosyl)-ATP → H+ + Diphosphate + 1-(5-Phosphoribosyl)-AMP  (cytosol)
   Genes: k141_101_15 or k141_105_55 or k141_129_123

17. Phosphoribosyl-AMP cyclohydrolase (PRAMPC), EC 3.5.4.19
   H2O + 1-(5-Phosphoribosyl)-AMP → 1-(5-Phosphoribosyl)-5-[(5-phosphoribosylamino)methylideneamino]imidazole-4-carboxamide  (cytosol)
   Genes: k141_101_15 or k141_129_123

18. 1-(5-phosphoribosyl)-5-[(5-phosphoribosylamino)methylideneamino)imidazole-4-carboxamide isomerase (PRMICI), EC 5.3.1.16
   1-(5-Phosphoribosyl)-5-[(5-phosphoribosylamino)methylideneamino]imidazole-4-carboxamide ⇌ 5-[(5-phospho-1-deoxyribulos-1-ylamino)methylideneamino]-1-(5-phosphoribosyl)imidazole-4-carboxamide  (cytosol)
   Genes: k141_129_121

19. Imidazole-glycerol-3-phosphate synthase (IG3PS), EC 2.4.2.-, 4.1.3.-
   L-Glutamine + 5-[(5-phospho-1-deoxyribulos-1-ylamino)methylideneamino]-1-(5-phosphoribosyl)imidazole-4-carboxamide → 5-Amino-1-(5-Phospho-D-ribosyl)imidazole-4-carboxamide + D-erythro-1-(Imidazol-4-yl)glycerol 3-phosphate + L-Glutamate + H+  (cytosol)
   Genes: k141_129_120 or k141_129_122 or (k141_129_120 and k141_129_122)

20. Imidazoleglycerol-phosphate dehydratase (IGPDH), EC 4.2.1.19
   D-erythro-1-(Imidazol-4-yl)glycerol 3-phosphate → H2O + 3-(Imidazol-4-yl)-2-oxopropyl phosphate  (cytosol)
   Genes: k141_101_17